One subsystem of KBase model GCF_000981525.1, a genome-scale metabolic model of Pseudolactococcus piscium MKFS47: 14 reactions and 10 genes.
The model file names no subsystems; reactions are grouped by the subsystem or pathway that their identifiers have in BiGG, VMH, KEGG or MetaCyc, so a group may be only a fragment of its pathway.

1. Spermidine acetyltransferase (N8), EC 2.3.1.57
   Acetyl-CoA + Spermidine -> CoA + H+ + N8-Acetylspermidine  (cytosol)
   Genes: LACPI_RS06175

2. N2-Acetyl-L-ornithine:2-oxoglutarate aminotransferase, EC 2.6.1.11
   2-Oxoglutarate + N-Acetylornithine <-> L-Glutamate + 2-Acetamido-5-oxopentanoate  (cytosol)
   Genes: LACPI_RS06905

3. ATP:L-glutamate 5-phosphotransferase, EC 2.7.2.11
   ATP + L-Glutamate <-> ADP + L-Glutamyl 5-phosphate  (cytosol)
   Genes: LACPI_RS04780

4. L-glutamate-5-semialdehyde:NADP+ 5-oxidoreductase (phosphorylating), EC 1.2.1.41
   NADPH + H+ + L-Glutamyl 5-phosphate -> NADP + Phosphate + L-Glutamate5-semialdehyde  (cytosol)
   Genes: LACPI_RS04795

5. L-glutamate 5-semialdehyde dehydratase (spontaneous)
   L-Glutamate5-semialdehyde -> H2O + H+ + 1-Pyrroline-5-carboxylate  (cytosol)

6. L-Proline:NADP+ 5-oxidoreductase, EC 1.5.1.2
   NADP + L-Proline <-> NADPH + 2 H+ + 1-Pyrroline-5-carboxylate  (cytosol)
   Genes: LACPI_RS10435

7. L-Proline:NAD+ 5-oxidoreductase, EC 1.5.1.2
   NAD + L-Proline <-> NADH + 2 H+ + 1-Pyrroline-5-carboxylate  (cytosol)
   Genes: LACPI_RS10435

8. Acetyl-CoA:L-glutamate N-acetyltransferase, EC 2.3.1.1
   Acetyl-CoA + L-Glutamate -> CoA + H+ + N-Acetyl-L-glutamate  (cytosol)
   Genes: LACPI_RS06910

9. N2-Acetyl-L-ornithine:L-glutamate N-acetyltransferase, EC 2.3.1.35
   L-Glutamate + N-Acetylornithine <-> Ornithine + N-Acetyl-L-glutamate  (cytosol)
   Genes: LACPI_RS06910

10. Carbamoyl-phosphate:L-ornithine carbamoyltransferase, EC 2.1.3.3
   Ornithine + Carbamoylphosphate -> Phosphate + H+ + Citrulline  (cytosol)
   Genes: LACPI_RS08425

11. L-ornithine carboxy-lyase (putrescine-forming), EC 4.1.1.17
   Ornithine + H+ -> CO2 + Putrescine  (cytosol)

12. ATP:N-acetyl-L-glutamate 5-phosphotransferase, EC 2.7.2.8
   ATP + N-Acetyl-L-glutamate <-> ADP + n-acetylglutamyl-phosphate  (cytosol)
   Genes: LACPI_RS06900

13. N-acetyl-L-glutamate-5-semialdehyde:NADP+ 5-oxidoreductase (phosphrylating), EC 1.2.1.38
   NADPH + H+ + n-acetylglutamyl-phosphate -> NADP + Phosphate + 2-Acetamido-5-oxopentanoate  (cytosol)
   Genes: LACPI_RS06915

14. Agmatine iminohydrolase, EC 3.5.3.12
   H2O + Agmatine -> NH3 + N-Carbamoylputrescine  (cytosol)
   Genes: LACPI_RS10705

Genes: LACPI_RS04780, LACPI_RS06910, LACPI_RS06175, LACPI_RS06905, LACPI_RS06900, LACPI_RS10435, LACPI_RS04795, LACPI_RS06915, LACPI_RS10705, LACPI_RS08425

Subsystem: Arginine and proline metabolism